Inorganic Ion Transport and Metabolism in an organism or community that the file does not name
Subsystem of SRR9205963.asm1 (Gibbons-Lab/2021_microbiome_course_data), a genome-scale metabolic model of an organism or community that the file does not name. It holds 51 reactions and 35 genes.
The model file names no subsystems; reactions are grouped by the subsystem or pathway that their identifiers have in BiGG, VMH, KEGG or MetaCyc, so a group may be only a fragment of its pathway.

- Calcium [cytosol] + Sodium [periplasm] ⇌ Calcium [periplasm] + Sodium [cytosol]. Calcium / sodium antiporter (1:1), encoded by k141_63_168.
- ATP [cytosol] + Fe2+ [periplasm] + H2O [cytosol] → ADP [cytosol] + Fe2+ [cytosol] + H+ [cytosol] + Phosphate [cytosol]. Iron (II) transport via ABC system (periplasm), encoded by k141_49_44 or (k141_38_12 and k141_62_142).
- 4 Fe2+ + 4 H+ + O2 → 4 Iron (Fe3+) + 2 H2O in the cytosol. Ferroxidase (EC 1.16.3.1), encoded by k141_61_39.
- Fe2+ [periplasm] + H+ [periplasm] → Fe2+ [cytosol] + H+ [cytosol]. Iron (II) transport in via proton symport (periplasm), encoded by k141_52_31.
- Fe2+ [periplasm] → Fe2+ [cytosol]. Iron (+2) transport in via permease (no H+), encoded by k141_63_169.
- ATP [cytosol] + Fe(III)dicitrate [periplasm] + H2O [cytosol] → ADP [cytosol] + 2 Citrate [cytosol] + Iron (Fe3+) [cytosol] + H+ [cytosol] + Phosphate [cytosol]. Iron transport from ferric-dicitrate via ABC system (periplasm), encoded by k141_36_45 or (k141_38_12 and k141_38_13).
- ATP [cytosol] + Fe-enterobactin [periplasm] + H2O [cytosol] → ADP [cytosol] + Fe-enterobactin [cytosol] + H+ [cytosol] + Phosphate [cytosol]. Fe-enterobactin transport via ABC system (periplasm) (EC 3.6.3.34), encoded by k141_38_12 and k141_38_13.
- 2 Fe-enterobactin + Reduced FMN → 2 Enterochelin + 2 Fe2+ + FMN C17H19N4O9P + 2 H+ in the cytosol. Fe-enterobactin reduction (Fe(III)-unloading), no gene assigned.
- Enterochelin [periplasm] + H+ [periplasm] → Enterochelin [extracellular space] + H+ [cytosol]. Enterochelin transport (secretion periplasm), no gene assigned.
- 4 Fe2+ + 4 H+ + O2 → 4 Iron (Fe3+) + 2 H2O in the periplasm. Ferroxidase (EC 1.16.3.1), no gene assigned.
- ATP [cytosol] + Iron (Fe3+) [periplasm] + H2O [cytosol] → ADP [cytosol] + Iron (Fe3+) [cytosol] + H+ [cytosol] + Phosphate [cytosol]. Iron (III) transport via ABC system (periplasm to cytoplasm) (EC 3.6.3.30), encoded by k141_62_46 or (k141_36_45 and k141_62_46).
- ATP [cytosol] + H2O [cytosol] + Mercury charged 2 [cytosol] → ADP [cytosol] + H+ [cytosol] + Mercury charged 2 [periplasm] + Phosphate [cytosol]. Mercury (Hg+2) ABC transporter (periplasm), encoded by k141_50_93 or k141_61_118.
- Magnesium [periplasm] → Magnesium [cytosol]. Magnesium (+2) transport in via diffusion, encoded by k141_42_105.
- ATP [cytosol] + H2O [cytosol] + Magnesium [periplasm] → ADP [cytosol] + H+ [cytosol] + Magnesium [cytosol] + Phosphate [cytosol]. Magnesium (Mg+2) ABC transporter (ubtake, periplasm) (EC 3.6.3.2), encoded by k141_63_12 or k141_8_86.
- Nitrous oxide [periplasm] ⇌ Nitrous oxide [cytosol]. Nitrious oxide transport (diffusion), spontaneous (no gene).
- 2 H+ [periplasm] + Sodium [cytosol] → 2 H+ [cytosol] + Sodium [periplasm]. Sodium proton antiporter (H:NA is 2) (periplasm), encoded by k141_63_46.
- H+ [periplasm] + Sodium [cytosol] → H+ [cytosol] + Sodium [periplasm]. Sodium transport out via proton antiport (cytoplasm to periplasm), encoded by k141_63_83 or k141_72_19.
- Ammonium [periplasm] ⇌ Ammonium [cytosol]. Ammonia reversible transport (periplasm), spontaneous (no gene).
- O2 [periplasm] ⇌ O2 [cytosol]. O2 transport via diffusion (periplasm), spontaneous (no gene).
- H+ [periplasm] + Phosphate [periplasm] → H+ [cytosol] + Phosphate [cytosol]. Phosphate reversible transport via symport (periplasm), no gene assigned.
- ATP [cytosol] + H2O [cytosol] + Salmochelin-S4-Fe-III [periplasm] → ADP [cytosol] + H+ [cytosol] + Phosphate [cytosol] + Salmochelin-S4-Fe-III [cytosol]. Salmochelin S4 Fe III transport via ABC system periplasm, encoded by k141_38_12 and k141_38_13.
- FADH2 + 2 Salmochelin-S4-Fe-III → FAD + 2 Fe2+ + 4 H+ + 2 Salmochelin-S4 in the cytosol. Salmochelin S4 Fe III reduction Fe III unloading, no gene assigned.
- H+ [periplasm] + Salmochelin-S4 [periplasm] → H+ [cytosol] + Salmochelin-S4 [extracellular space]. Salmochelin S4 transport secretion periplasm, no gene assigned.
- H+ [periplasm] + Sulfate [periplasm] → H+ [cytosol] + Sulfate [cytosol]. Sulfate transport in via proton symport (periplasm to cytoplasm), encoded by k141_72_6.
- ATP [cytosol] + H2O [cytosol] + Sulfate [periplasm] → ADP [cytosol] + H+ [cytosol] + Phosphate [cytosol] + Sulfate [cytosol]. Sulfate transport via ABC system (periplasm) (EC 3.6.3.25), encoded by k141_37_28 or k141_39_202.
- ATP [cytosol] + H2O [cytosol] + Thiosulfate [periplasm] → ADP [cytosol] + H+ [cytosol] + Phosphate [cytosol] + Thiosulfate [cytosol]. Thiosulfate transport via ABC system (periplasm) (EC 3.6.3.25), encoded by k141_37_28 or k141_39_202.
- ATP [cytosol] + Cadmium [cytosol] + H2O [cytosol] → ADP [cytosol] + Cadmium [periplasm] + H+ [cytosol] + Phosphate [cytosol]. Cadmium (Cd+2) ABC transporter (periplasm) (EC 3.6.3.3, 3.6.3.46), encoded by k141_50_93 or k141_61_118.
- Cadmium [periplasm] → Cadmium [cytosol]. Cadmium (+2) transport in via permease (no H+), encoded by k141_63_169.
- Cadmium [cytosol] + H+ [periplasm] → Cadmium [periplasm] + H+ [cytosol]. Cadmium (Cd+2) transport out via proton antiport (periplasm), encoded by k141_50_34.
- 2 Chloride [cytosol] + H+ [periplasm] → 2 Chloride [periplasm] + H+ [cytosol]. Chloride transport out via proton antiport (2:1) (periplasm), encoded by k141_19_1.
- Chloride [periplasm] → Chloride [cytosol]. Chloride ion transport in via diffusion (periplasm), encoded by k141_19_1.
- ATP [cytosol] + Co2+ [cytosol] + H2O [cytosol] → ADP [cytosol] + Co2+ [periplasm] + H+ [cytosol] + Phosphate [cytosol]. Cobalt (Co+2) ABC transporter (periplasm), encoded by k141_19_70 or k141_50_93 or k141_61_118.
- Co2+ [periplasm] → Co2+ [cytosol]. Cobalt transport in via permease (no H+), encoded by k141_42_105 or k141_63_169.
- Co2+ [cytosol] + H+ [periplasm] → Co2+ [periplasm] + H+ [cytosol]. Cobalt (Co+2) transport out via proton antiport (periplasm), encoded by k141_50_34.
- ATP [cytosol] + Co2+ [periplasm] + H2O [cytosol] → ADP [cytosol] + Co2+ [cytosol] + H+ [cytosol] + Phosphate [cytosol]. Cobalt II transport via ABC system periplasm I, encoded by k141_19_70 or k141_50_88.
- ATP [cytosol] + Copper [cytosol] + H2O [cytosol] → ADP [cytosol] + Copper [periplasm] + H+ [cytosol] + Phosphate [cytosol]. Copper (Cu+2) ABC transporter (periplasm) (EC 3.6.3.4), encoded by k141_50_93 or k141_61_118.
- Copper [periplasm] → Copper [cytosol]. Copper transport in via permease (no H+), encoded by k141_63_169.
- ATP [cytosol] + H2O [cytosol] + Potassium [periplasm] → ADP [cytosol] + H+ [cytosol] + Potassium [cytosol] + Phosphate [cytosol]. Potassium ABC transporter (periplasm) (EC 3.6.3.10, 3.6.3.12), encoded by (k141_61_117 and k141_61_118) or (k141_61_117 and k141_61_118 and k141_61_119) or (k141_61_117 and k141_61_118 and k141_61_121).
- H+ [periplasm] + Potassium [cytosol] → H+ [cytosol] + Potassium [periplasm]. Potassium transport out via proton antiport (periplasm), encoded by k141_53_14 or k141_77_3.
- H+ [periplasm] + Potassium [periplasm] → H+ [cytosol] + Potassium [cytosol]. Potassium transport in via proton symport (periplasm), encoded by k141_62_137 or k141_8_36 or (k141_62_137 and k141_8_36).
- H+ [periplasm] + Manganese [cytosol] → H+ [cytosol] + Manganese [periplasm]. Manganese (Mn+2) transport out via proton antiport (periplasm), encoded by k141_50_34.
- Manganese [periplasm] → Manganese [cytosol]. Manganese transport in via permease (no H+), encoded by k141_63_169.
- ATP [cytosol] + H2O [cytosol] + Manganese [periplasm] → ADP [cytosol] + H+ [cytosol] + Manganese [cytosol] + Phosphate [cytosol]. Manganese Mn2 transport via ABC system periplasm (EC 3.6.3.35), encoded by k141_39_79 or k141_62_202 or (k141_38_12 and k141_62_142) or (k141_62_142 and k141_62_202).
- ATP [cytosol] + H2O [cytosol] + Nickel [cytosol] → ADP [cytosol] + H+ [cytosol] + Nickel [periplasm] + Phosphate [cytosol]. Nickle (Ni+2) ABC transporter (periplasm) (EC 3.6.3.24), encoded by k141_50_93 or k141_61_118.
- Nickel [periplasm] → Nickel [cytosol]. Nickel (+2) transport in via permease (no H+), encoded by k141_42_105.
- H+ [periplasm] + Nickel [cytosol] → H+ [cytosol] + Nickel [periplasm]. Nickle (Ni+2) transport out via proton antiport (periplasm), encoded by k141_50_34.
- ATP [cytosol] + H2O [cytosol] + Nickel [periplasm] → ADP [cytosol] + H+ [cytosol] + Nickel [cytosol] + Phosphate [cytosol]. Nickel transport via ABC system (uptake, periplasm) (EC 3.6.3.24), encoded by k141_19_70 or k141_27_26.
- ATP [cytosol] + H2O [cytosol] + Zinc [cytosol] → ADP [cytosol] + H+ [cytosol] + Phosphate [cytosol] + Zinc [periplasm]. Zinc (Zn+2) ABC transporter, efflux (periplasm) (EC 3.6.3.5), encoded by k141_50_93 or k141_61_118.
- Zinc [periplasm] → Zinc [cytosol]. Zinc transport in via permease (no H+), encoded by k141_63_169.
- H+ [periplasm] + Zinc [cytosol] → H+ [cytosol] + Zinc [periplasm]. Zinc (Zn+2) transport out via proton antiport (periplasm), encoded by k141_50_34.
- ATP [cytosol] + H2O [cytosol] + Zinc [periplasm] → ADP [cytosol] + H+ [cytosol] + Phosphate [cytosol] + Zinc [cytosol]. Zinc (Zn+2) transport via ABC system (periplasm) (EC 3.6.3.5), encoded by k141_39_79 or k141_62_202 or (k141_62_142 and k141_62_202).

Genes: k141_63_168, k141_50_93, k141_61_118, k141_50_34, k141_63_169, k141_19_1, k141_19_70, k141_42_105, k141_50_88, k141_49_44, k141_38_12, k141_62_142, k141_52_31, k141_36_45, k141_38_13, k141_62_46, k141_61_39, k141_61_117, k141_61_119, k141_61_121, k141_62_137, k141_8_36, k141_53_14, k141_77_3, k141_63_12, k141_8_86, k141_39_79, k141_62_202, k141_63_46, k141_63_83, k141_72_19, k141_27_26, k141_72_6, k141_37_28, k141_39_202